iCZ843_H_2 (abzuniga22/gem3): Drug metabolism - cytochrome P450
Organism: an organism or community that the file does not name
11 reactions and 5 genes.
The model file names no subsystems; reactions are grouped by the subsystem or pathway that their identifiers have in BiGG, VMH, KEGG or MetaCyc, so a group may be only a fragment of its pathway.

1. citalopram demethylase (CITALDM)
   Citalopram + O2 => Demethylcitalopram + Formate + H+  (cytoplasm)
   Genes: genemark_Scaffold_2976-abinit-gene-0.2

2. demethylcitalopram demethylase (DMCITALDM)
   Demethylcitalopram + O2 => Didemethylcitalopram + Formate + H+  (cytoplasm)
   Genes: genemark_Scaffold_2976-abinit-gene-0.3

3. didemethylcitalopram:oxygen oxidoreductase (deaminating) (DDMCITALOR), EC 1.4.3.4
   Didemethylcitalopram + H2O + O2 => Citalopram aldehyde + Hydrogen peroxide + Ammonium  (cytoplasm)
   Genes: maker_Scaffold_228-augustus-gene-0.53

4. citalopram aldehyde:oxygen oxidoreductase (CITALALDOR), EC 1.2.3.1
   Citalopram aldehyde + H2O + O2 => Citalopram propionic acid + H+ + Hydrogen peroxide  (cytoplasm)

5. demethylcitalopram:oxygen oxidoreductase (deaminating) (DMCITALOR), EC 1.4.3.4
   Demethylcitalopram + H2O + O2 => Citalopram aldehyde + Hydrogen peroxide + Methylamine  (cytoplasm)
   Genes: (maker_Scaffold_732-augustus-gene-0.46) or (maker_Scaffold_228-augustus-gene-0.53)

6. citalopram monooxygenase (CITALMO)
   Citalopram + Nicotinamide adenine dinucleotide - reduced + O2 => Citalopram N-oxide + H2O + Nicotinamide adenine dinucleotide  (cytoplasm)
   Genes: genemark_Scaffold_2976-abinit-gene-0.2

7. citalopram:oxygen oxidoreductase (deaminating) (CITALOR)
   Citalopram + H2O + O2 => Citalopram aldehyde + dimethylamine + Hydrogen peroxide  (cytoplasm)
   Genes: maker_Scaffold_228-augustus-gene-0.53

8. lidocaine amidohydrolase (LIDOAMH), EC 3.1.1.1
   H2O + Lidocaine => 2,6-Dimethylaniline + N,N-Diethylglycine + H+  (extracellular)
   Genes: genemark_Scaffold_64-abinit-gene-0.49

9. lidocaine demethylase (LIDODM)
   Lidocaine + 2 O2 => 2 Formate + 2 H+ + Monoethylglycinexylidide  (cytoplasm)
   Genes: genemark_Scaffold_2976-abinit-gene-0.2

10. lidocaine monooxygenase (LIDOMO), EC 1.14.13.-, 1.14.14.1
   H+ + Lidocaine + Nicotinamide adenine dinucleotide phosphate - reduced + O2 => 3-Hydroxylidocaine + H2O + Nicotinamide adenine dinucleotide phosphate  (cytoplasm)
   Genes: genemark_Scaffold_2976-abinit-gene-0.2

11. monoethylglycinexylidide amidohydrolase (MEGLYXYLAMH), EC 3.1.1.1
   H2O + Monoethylglycinexylidide => 2,6-Dimethylaniline + N-Ethylglycine + H+  (extracellular)
   Genes: genemark_Scaffold_64-abinit-gene-0.49